NbombycisCQ1 (maureencarey/paradigm): Intracellular demand
Organism: an organism or community that the file does not name
1 reaction.
The model file names no subsystems; reactions are grouped by the subsystem or pathway that their identifiers have in BiGG, VMH, KEGG or MetaCyc, so a group may be only a fragment of its pathway.

Boundary reactions, cytoplasm, leaves the system: biomass.